Transport, extracellular in an organism or community that the file does not name
Subsystem of E_rectale (behzadk/ParaGEM), a genome-scale metabolic model of an organism or community that the file does not name. It holds 33 reactions and 13 genes.
The model file names no subsystems; reactions are grouped by the subsystem or pathway that their identifiers have in BiGG, VMH, KEGG or MetaCyc, so a group may be only a fragment of its pathway.

1. Acetoacetate transport via proton symport
   Acetoacetate [extracellular space] + H+ [extracellular space] ⇌ Acetoacetate [cytosol] + H+ [cytosol]

2. Acetaldehyde reversible transport
   Acetaldehyde [extracellular space] ⇌ Acetaldehyde [cytosol]
   Genes: none (spontaneous)

3. Acetate reversible transport via proton symport
   Acetate [extracellular space] + H+ [extracellular space] ⇌ Acetate [cytosol] + H+ [cytosol]

4. Alpha ketoglutaratemalate transporter
   2-Oxoglutarate [cytosol] + L-Malate [extracellular space] ⇌ L-Malate [cytosol] + 2-Oxoglutarate [extracellular space]

5. L alanine reversible transport via proton symport
   L-Alanine [extracellular space] + H+ [extracellular space] ⇌ L-Alanine [cytosol] + H+ [cytosol]
   Genes: CBK89762_1 or CBK90186_1

6. Alanine-Sodium symporter
   L-Alanine [extracellular space] + Sodium [extracellular space] → L-Alanine [cytosol] + Sodium [cytosol]
   Genes: CBK89762_1 or CBK89780_1

7. D arabinose reversible transport
   D Arabinose [extracellular space] ⇌ D Arabinose [cytosol]

8. ARGtiDF
   L-Arginine [extracellular space] ⇌ L-Arginine [cytosol]
   Genes: CBK91953_1

9. Butyrate transport via proton symport, reversible
   Butyrate (n-C4:0) [extracellular space] + H+ [extracellular space] ⇌ Butyrate (n-C4:0) [cytosol] + H+ [cytosol]

10. Lysine/Cadaverine antiporter
   1,5-Diaminopentane [cytosol] + H+ [extracellular space] + L-Lysine [extracellular space] → H+ [cytosol] + L-Lysine [cytosol] + 1,5-Diaminopentane [extracellular space]

11. LYStiDF
   L-Lysine [extracellular space] ⇌ L-Lysine [cytosol]
   Genes: CBK91953_1

12. CO2 transporter via diffusion
   CO2 [extracellular space] ⇌ CO2 [cytosol]
   Genes: none (spontaneous)

13. Deoxycytidine transport in via proton symport
   Deoxycytidine [extracellular space] + H+ [extracellular space] → Deoxycytidine [cytosol] + H+ [cytosol]

14. Ethanolamine transport via diffusion  extracellular
   Ethanolamine [extracellular space] ⇌ Ethanolamine [cytosol]

15. Formate transport via diffusion
   Formate [extracellular space] ⇌ Formate [cytosol]

16. Glycolate transport via proton symport, reversible
   Glycolate [extracellular space] + H+ [extracellular space] ⇌ Glycolate [cytosol] + H+ [cytosol]

17. Glycine reversible transport via proton symport
   Glycine [extracellular space] + H+ [extracellular space] ⇌ Glycine [cytosol] + H+ [cytosol]
   Genes: CBK89762_1

18. Guanine reversible transport via proton symport
   Guanine [extracellular space] + H+ [extracellular space] → Guanine [cytosol] + H+ [cytosol]
   Genes: CBK91153_1

19. H2O transport via diffusion
   H2O [extracellular space] ⇌ H2O [cytosol]
   Genes: none (spontaneous)

20. H2St
   Hydrogen sulfide [extracellular space] ⇌ Hydrogen sulfide [cytosol]
   Genes: none (spontaneous)

21. Hypoxanthine reversible transport via proton symport
   H+ [extracellular space] + Hypoxanthine [extracellular space] → H+ [cytosol] + Hypoxanthine [cytosol]
   Genes: CBK91153_1

22. Indole transport via proton symport, reversible
   H+ [extracellular space] + Indole [extracellular space] ⇌ H+ [cytosol] + Indole [cytosol]

23. Potassium reversible transport  via proton symport
   H+ [extracellular space] + Potassium [extracellular space] → H+ [cytosol] + Potassium [cytosol]
   Genes: CBK89739_1

24. Lactose transport via proton symport
   H+ [extracellular space] + Lactose [extracellular space] ⇌ H+ [cytosol] + Lactose [cytosol]

25. Melibiose transport in via symport
   H+ [extracellular space] + Melibiose [extracellular space] → H+ [cytosol] + Melibiose [cytosol]
   Genes: CBK90295_1

26. Sodium proton antiporter  HNA is 11
   Sodium [cytosol] + H+ [extracellular space] → H+ [cytosol] + Sodium [extracellular space]
   Genes: CBK89847_1 or CBK90822_1

27. Ammonia reversible transport
   Ammonium [extracellular space] ⇌ Ammonium [cytosol]
   Genes: CBK89547_1 (can also be spontaneous)

28. Nmntp
   H+ [extracellular space] + NMN [extracellular space] → H+ [cytosol] + NMN [cytosol]

29. Ornithine transport via diffusion
   Ornithine [extracellular space] ⇌ Ornithine [cytosol]
   Genes: CBK91953_1

30. L proline reversible transport via proton symport
   H+ [extracellular space] + L-Proline [extracellular space] ⇌ H+ [cytosol] + L-Proline [cytosol]
   Genes: CBK91688_1

31. Na+/Proline-L symporter
   Sodium [extracellular space] + L-Proline [extracellular space] → Sodium [cytosol] + L-Proline [cytosol]
   Genes: CBK91688_1

32. SO4t4 2
   2 Sodium [extracellular space] + Sulfate [extracellular space] → 2 Sodium [cytosol] + Sulfate [cytosol]
   Genes: CBK89865_1

33. Uracil transport via facilated diffusion
   Uracil [extracellular space] ⇌ Uracil [cytosol]
   Genes: CBK90959_1

Genes: CBK89762_1, CBK90186_1, CBK89780_1, CBK91953_1, CBK91153_1, CBK89739_1, CBK90295_1, CBK89847_1, CBK90822_1, CBK89547_1, CBK91688_1, CBK89865_1, CBK90959_1